Path2Models BMID000000140734: Polyketide sugar unit biosynthesis
Organism: Sinorhizobium meliloti (strain AK83)
4 reactions and 23 genes.
The model assigns no subsystems; reactions are grouped by the KEGG pathway of their KEGG reaction, so a group may be only a fragment of its pathway. Arrows are two-way because the pipeline did not curate directions.

reaction | equation | compartment | EC | gene rule | PMID
dTDP-6-deoxy-L-talose:NADP+ 4-oxidoreductase | H(+) + dTDP-4-dehydro-6-deoxy-L-mannose(2-) + NADPH <=> NADP(+) + dTDP-6-deoxy-beta-L-mannose | intracellular | 1.1.1.133, 1.1.1.134 | Sinme_4804 or Sinme_5152 or MetaCyc_GJDT_6884_MONOMER or MetaCyc_GJDT_5838_MONOMER or MetaCyc_GJDT_6323_MONOMER or MetaCyc_GJDT_4870_MONOMER or MetaCyc_GJDT_5217_MONOMER | -
dTDP-4-dehydro-6-deoxy-D-glucose 3,5-epimerase | dTDP-4-dehydro-6-deoxy-L-mannose(2-) <=> dTDP-4-dehydro-6-deoxy-alpha-D-glucose | intracellular | 5.1.3.13 | Sinme_4470 or Sinme_4806 or Sinme_5150 or MetaCyc_GJDT_4535_MONOMER or MetaCyc_GJDT_4872_MONOMER or MetaCyc_GJDT_5215_MONOMER | -
dTDPglucose 4,6-hydro-lyase | H2O + dTDP-4-dehydro-6-deoxy-alpha-D-glucose <=> dTDP-alpha-D-glucose | intracellular | 4.2.1.46 | Sinme_3726 or Sinme_3934 or Sinme_4805 or Sinme_5151 or MetaCyc_GJDT_4871_MONOMER or MetaCyc_GJDT_5216_MONOMER | -
dTTP:alpha-D-glucose-1-phosphate thymidylyltransferase | H(+) + diphosphate(3-) + dTDP-alpha-D-glucose <=> H(+) + dTTP(3-) + alpha-D-glucose 1-phosphate(2-) | intracellular | 2.7.7.24, 2.7.7.33 | Sinme_4807 or Sinme_5149 or MetaCyc_GJDT_4873_MONOMER or MetaCyc_GJDT_5214_MONOMER | -